One subsystem of mitoMAP (james-os/Metabolic-pipeline), a genome-scale metabolic model of Mus musculus: 30 reactions and 34 genes.

1. SUCCt2m Dicarboxylate carrier (DIC) - antiport succinate for phosphate
   Orthophosphate [mitochondrion] + Succinate [cytosol] <=> Orthophosphate [cytosol] + Succinate [mitochondrion]
   Genes: Slc25a10 or ENSG00000183048

2. r0830 Dicarboxylate carrier (DIC) - antiport succinate for sulfite
   Sulfite [mitochondrion] + Succinate [cytosol] <=> Sulfite [cytosol] + Succinate [mitochondrion]
   Genes: Slc25a10 or ENSG00000183048

3. MALSO3tm Dicarboxylate carrier (DIC) - antiport malate for sulfite
   (S)-Malate [cytosol] + Sulfite [mitochondrion] <=> (S)-Malate [mitochondrion] + Sulfite [cytosol]
   Genes: Slc25a10 or ENSG00000183048

4. MALtm Dicarboxylate carrier (DIC) - antiport malate for phosphate
   (S)-Malate [cytosol] + Orthophosphate [mitochondrion] <=> (S)-Malate [mitochondrion] + Orthophosphate [cytosol]
   Genes: Slc25a10 or ENSG00000183048

5. MALTSULtm Dicarboxylate carrier (DIC) - antiport malate for thiosulfate
   (S)-Malate [cytosol] + Thiosulfate [mitochondrion] <=> (S)-Malate [mitochondrion] + Thiosulfate [cytosol]
   Genes: Slc25a10 or ENSG00000183048

6. MALSO4tm Dicarboxylate carrier (DIC) - antiport malate for sulfate
   (S)-Malate [cytosol] + Sulfate [mitochondrion] <=> (S)-Malate [mitochondrion] + Sulfate [cytosol]
   Genes: Slc25a10 or ENSG00000183048

7. SUCCt3m mitoMap Dicarboxylate carrier (DIC) - antiport succinate for malate
   (S)-Malate [mitochondrion] + Succinate [cytosol] <=> (S)-Malate [cytosol] + Succinate [mitochondrion]
   Genes: Slc25a10 or ENSG00000183048

8. CITtamB Citrate Carrier (CIC) - Citrate for Malate
   Proton Motive Force [cytosol] + Citrate [mitochondrion] + H [cytosol] + (S)-Malate [cytosol] => Proton Motive Force [mitochondrion] + Citrate [cytosol] + H [mitochondrion] + (S)-Malate [mitochondrion]
   Genes: Gsr or ENSG00000100075

9. PIt2mB mitoMap Phosphate carrier (PIC) - Symport phosphate and H+ together
   0.18 Proton Motive Force [cytosol] + H [cytosol] + Orthophosphate [cytosol] <=> 0.18 Proton Motive Force [mitochondrion] + H [mitochondrion] + Orthophosphate [mitochondrion]
   Genes: Slc25a3 or ENSG00000075415

10. ATPtmB mitoMap ADP/ATP carrier - antiport ATP for ADP
   0.82 Proton Motive Force [cytosol] + ADP [cytosol] + ATP [mitochondrion] <=> 0.82 Proton Motive Force [mitochondrion] + ADP [mitochondrion] + ATP [cytosol]
   Genes: ENSG00000151729 or Slc25a5 or Slc25a4 or ENSG00000005022 or ENSG00000169100

11. COAtmB mitoMap CoA carrier (CoAPC) - antiport CoA for AMP
   1.64 Proton Motive Force [mitochondrion] + AMP [mitochondrion] + CoA [cytosol] => 1.64 Proton Motive Force [cytosol] + AMP [cytosol] + CoA [mitochondrion]
   Genes: Slc25a42 or ENSG00000181035 Closed in the default model.

12. r0913 Citrate Carrier (CIC) - Isocitrate for Malate
   Proton Motive Force [cytosol] + H [cytosol] + Isocitrate [mitochondrion] + (S)-Malate [cytosol] => Proton Motive Force [mitochondrion] + H [mitochondrion] + Isocitrate [cytosol] + (S)-Malate [mitochondrion]
   Genes: Slc25a1 or ENSG00000100075

13. COAtmC mitoMap CoA carrier (CoAPC) - antiport CoA for ADP
   0.82 Proton Motive Force [mitochondrion] + ADP [mitochondrion] + CoA [cytosol] => 0.82 Proton Motive Force [cytosol] + ADP [cytosol] + CoA [mitochondrion]
   Genes: Slc25a42 or ENSG00000181035 Closed in the default model.

14. CITtbm Citrate Carrier (CIC) - Citrate for PEP
   Proton Motive Force [cytosol] + Citrate [cytosol] + H [cytosol] + Phosphoenolpyruvate [mitochondrion] => Proton Motive Force [mitochondrion] + Citrate [mitochondrion] + H [mitochondrion] + Phosphoenolpyruvate [cytosol]
   Genes: Slc25a1 or ENSG00000100075

15. ORNt4mB mitoMap Ornithine carrier (ORC1) - antiport ornithine for citrulline
   0.82 Proton Motive Force [cytosol] + L-Citrulline [mitochondrion] + L-Ornithine [cytosol] <=> 0.82 Proton Motive Force [mitochondrion] + L-Citrulline [cytosol] + L-Ornithine [mitochondrion]
   Genes: Slc25a15 or ENSG00000102743

16. r2398B mitoMap Ornithine carrier (ORC1) - antiport lysine for citrulline
   0.82 Proton Motive Force [cytosol] + L-Citrulline [mitochondrion] + L-Lysine [cytosol] <=> 0.82 Proton Motive Force [mitochondrion] + L-Citrulline [cytosol] + L-Lysine [mitochondrion]
   Genes: Slc25a15 or ENSG00000102743

17. r2402B mitoMap Ornithine carrier (ORC1) - arginine for citrulline
   0.82 Proton Motive Force [cytosol] + L-Arginine [cytosol] + L-Citrulline [mitochondrion] <=> 0.82 Proton Motive Force [mitochondrion] + L-Arginine [mitochondrion] + L-Citrulline [cytosol]
   Genes: Slc25a15 or ENSG00000102743

18. LYStmB mitoMap Basic amino acid carrier (hBAC) - lysine
   0.82 Proton Motive Force [cytosol] + L-Lysine [cytosol] <=> 0.82 Proton Motive Force [mitochondrion] + L-Lysine [mitochondrion]
   Genes: Slc25a29 or ENSG00000197119

19. ORNt3mB mitoMap Basic amino acid carrier (hBAC) - ornithine
   0.82 Proton Motive Force [mitochondrion] + L-Ornithine [mitochondrion] <=> 0.82 Proton Motive Force [cytosol] + L-Ornithine [cytosol]
   Genes: Slc25a29 or ENSG00000197119

20. r0917 Citrate Carrier (CIC) - Citrate for Isocitrate
   Proton Motive Force [cytosol] + Citrate [cytosol] + H [cytosol] + Isocitrate [mitochondrion] => Proton Motive Force [mitochondrion] + Citrate [mitochondrion] + H [mitochondrion] + Isocitrate [cytosol]
   Genes: Slc25a1 or ENSG00000100075

21. ARGtmB mitoMap Basic amino acid carrier (hBAC) - arginine
   0.82 Proton Motive Force [cytosol] + L-Arginine [cytosol] <=> 0.82 Proton Motive Force [mitochondrion] + L-Arginine [mitochondrion]
   Genes: Slc25a29 or ENSG00000197119

22. ACACt2mB mitoMap Pyruvate Carrier - Acetoacetate transport via proton symport
   0.18 Proton Motive Force [mitochondrion] + Acetoacetate [cytosol] + H [cytosol] <=> 0.18 Proton Motive Force [cytosol] + Acetoacetate [mitochondrion] + H [mitochondrion]
   Genes: (Mpc1 and Mpc2) or (ENSG00000060762 and ENSG00000143158)

23. r0917b mitoMap Citrate Carrier (CIC) - Citrate for Isocitrate
   Proton Motive Force [cytosol] + Citrate [mitochondrion] + H [cytosol] + Isocitrate [cytosol] => Proton Motive Force [mitochondrion] + Citrate [cytosol] + H [mitochondrion] + Isocitrate [mitochondrion]
   Genes: Slc25a1 or ENSG00000100075

24. FE2tm MitoFerrin carrier
   1.64 Proton Motive Force [cytosol] + Fe2 [cytosol] <=> 1.64 Proton Motive Force [mitochondrion] + Fe2 [mitochondrion]
   Genes: Slc25a37 or Slc25a28 or ENSG00000147454 or ENSG00000155287

25. HtmB mitoMap UCP uncoupling protein - Proton Cyto to Proton Mito
   Proton Motive Force [cytosol] + H [cytosol] => Proton Motive Force [mitochondrion] + H [mitochondrion]
   Genes: (Ucp2 or Ucp3 or Ucp1) or (ENSG00000175567 or ENSG00000175564 or ENSG00000109424)

26. GLUt2mB mitoMap Glutamate Carrier (GC2) - Symport L-glutamate with proton together
   0.18 Proton Motive Force [cytosol] + L-Glutamate [cytosol] + H [cytosol] => 0.18 Proton Motive Force [mitochondrion] + L-Glutamate [mitochondrion] + H [mitochondrion]
   Genes: Slc25a18 or ENSG00000182902

27. PYRt2m Pyruvate Carrier - pyruvate transport via proton symport
   0.18 Proton Motive Force [cytosol] + H [cytosol] + Pyruvate [cytosol] => 0.18 Proton Motive Force [mitochondrion] + H [mitochondrion] + Pyruvate [mitochondrion]
   Genes: (Mpc1 and Mpc2) or (ENSG00000060762 and ENSG00000143158)

28. r0830B mitoMap Dicarboxylate carrier (DIC) - antiport succinate for thiosulfate
   Succinate [cytosol] + Thiosulfate [mitochondrion] <=> Succinate [mitochondrion] + Thiosulfate [cytosol]
   Genes: Slc25a10 or ENSG00000183048

29. r0829 Dicarboxylate carrier (DIC) - antiport succinate for sulfate
   Sulfate [mitochondrion] + Succinate [cytosol] <=> Sulfate [cytosol] + Succinate [mitochondrion]
   Genes: Slc25a10 or ENSG00000183048

30. r1427 Basic amino acid carrier (hBAC) - L-histidine
   L-Histidine [cytosol] <=> L-Histidine [mitochondrion]
   Genes: Slc25a29 or ENSG00000197119

Subsystem: Mitochondrial transporters - characterised